Glycerolipid metabolism in Homo sapiens
Subsystem of Generic genome-scale metabolic model of Homo sapiens (QuantitativeBiology/ai-hackathon-humangem), a genome-scale metabolic model of Homo sapiens. It holds 76 reactions and 64 genes.

1. glycerol:NADP+ oxidoreductase, EC 1.1.1.1, 1.1.1.2, 1.1.1.21, 1.1.1.72
   glyceraldehyde + H+ + NADPH ⇌ glycerol + NADP+  (cytosol)
   Genes: AKR1B1 or AKR1A1 or ADH6 or ADH1A or ADH1B or ADH5 or AKR1B10 or ADH4 or ADH1C
   Evidence: PMID 11716357, 6753936, 6815419, 8916913, 9693960
   Rhea 23592; KEGG R01041; MetaNetX MNXR132924

2. D-Glyceraldehyde:NAD+ oxidoreductase, EC 1.2.1.3
   glyceraldehyde + H2O + NAD+ → glycerate + 2 H+ + NADH  (cytosol)
   Genes: ALDH3A2 or ALDH2 or ALDH1B1 or ALDH9A1 or ALDH7A1
   Evidence: PMID 12705826, 170276, 6189823, 6285247, 8155713
   Rhea 30783; KEGG R01752; MetaNetX MNXR133059

3. glycerol:NADP+ oxidoreductase, EC 1.1.1.1, 1.1.1.2, 1.1.1.21, 1.1.1.72
   glycerol + NADP+ → glyceraldehyde + H+ + NADPH  (mitochondria)
   Genes: AKR1B1 or AKR1A1 or ADH6 or ADH1A or ADH5 or AKR1B10 or ADH4 or ADH1C
   Evidence: PMID 11716357, 6753936, 6815419, 8916913, 9693960
   Rhea 23592; KEGG R01041; MetaNetX MNXR132924

4. D-Glyceraldehyde:NAD+ oxidoreductase, EC 1.2.1.3
   glyceraldehyde + H2O + NAD+ → glycerate + 2 H+ + NADH  (mitochondria)
   Genes: ALDH3A2 or ALDH2 or ALDH1B1 or ALDH9A1 or ALDH7A1
   Evidence: PMID 12705826, 170276, 6189823, 6285247, 8155713
   Rhea 30783; KEGG R01752; MetaNetX MNXR133059

5. phosphatidylcholine 2-acylhydrolase, EC 3.1.1.4
   H2O + PC-LD pool → 2-lysolecithin pool + H+ + fatty acid pool  (endoplasmic reticulum)
   Genes: PLA2G10 or PLA2G3 or PLA2G4C or PLA2G4A or PLA2G2D or PLA2G12A or PLA2G5 or PLA2G2F or PLA2G4D or PLB1 or PLA2G4F or PLA2G1B or PLAAT3 or PLA2G6 or PLA2G4E or PLA2G2A or PLA2G2E or PLA2G4B
   Evidence: PMID 11275266, 14744027, 7356635
   KEGG R01315

6. glycerol-3-phosphate 1-O-acyltransferase (lauroyl-CoA), EC 2.3.1.15
   lauroyl-CoA + sn-glycerol-3-phosphate → 1-acylglycerol-3P-laur + CoA  (cytosol)
   Genes: GPAM or GPAT3 or GPAT4 or GPAT2
   Evidence: PMID 12573444, 17170135, 17389595
   Rhea 35727; MetaNetX MNXR167088

7. glycerol-3-phosphate 1-O-acyltransferase (sn-glycerol-3-phosphate), EC 2.3.1.15
   sn-glycerol-3-phosphate + tridecanoyl-CoA → 1-acylglycerol-3P-tridec + CoA  (cytosol)
   Genes: GPAM or GPAT3 or GPAT4 or GPAT2
   Evidence: PMID 12573444, 17170135, 17389595
   MetaNetX MNXR205080

8. glycerol-3-phosphate 1-O-acyltransferase (myristoyl-CoA), EC 2.3.1.15
   myristoyl-CoA + sn-glycerol-3-phosphate → 1-acylglycerol-3P-myrist + CoA  (cytosol)
   Genes: GPAM or GPAT3 or GPAT4 or GPAT2
   Evidence: PMID 12573444, 17170135, 17389595
   Rhea 35731; MetaNetX MNXR126823

9. glycerol-3-phosphate 1-O-acyltransferase ((9E)-tetradecenoyl-CoA), EC 2.3.1.15
   (9E)-tetradecenoyl-CoA + sn-glycerol-3-phosphate → 1-acylglycerol-3P-9-tetrade + CoA  (cytosol)
   Genes: GPAM or GPAT3 or GPAT4 or GPAT2
   Evidence: PMID 12573444, 17170135, 17389595
   MetaNetX MNXR205081

10. glycerol-3-phosphate 1-O-acyltransferase ((7Z)-tetradecenoyl-CoA), EC 2.3.1.15
   (7Z)-tetradecenoyl-CoA + sn-glycerol-3-phosphate → 1-acylglycerol-3P-7-tetrade + CoA  (cytosol)
   Genes: GPAM or GPAT3 or GPAT4 or GPAT2
   Evidence: PMID 12573444, 17170135, 17389595

11. glycerol-3-phosphate 1-O-acyltransferase (5-tetradecenoyl-CoA), EC 2.3.1.15
   5-tetradecenoyl-CoA + sn-glycerol-3-phosphate → 1-acylglycerol-3P-5-tetrade + CoA  (cytosol)
   Genes: GPAM or GPAT3 or GPAT4 or GPAT2
   Evidence: PMID 12573444, 17170135, 17389595
   MetaNetX MNXR205082

12. glycerol-3-phosphate 1-O-acyltransferase (pentadecanoyl-CoA), EC 2.3.1.15
   pentadecanoyl-CoA + sn-glycerol-3-phosphate → 1-acylglycerol-3P-pentade + CoA  (cytosol)
   Genes: GPAM or GPAT3 or GPAT4 or GPAT2
   Evidence: PMID 12573444, 17170135, 17389595

13. glycerol-3-phosphate 1-O-acyltransferase (palmitoyl-CoA), EC 2.3.1.15
   palmitoyl-CoA + sn-glycerol-3-phosphate → 1-acylglycerol-3P-palm + CoA  (cytosol)
   Genes: GPAM or GPAT3 or GPAT4 or GPAT2
   Evidence: PMID 12573444, 17170135, 17389595
   Rhea 35723; MetaNetX MNXR190046

14. glycerol-3-phosphate 1-O-acyltransferase (palmitoleoyl-CoA), EC 2.3.1.15
   palmitoleoyl-CoA + sn-glycerol-3-phosphate → 1-acylglycerol-3P-palmn + CoA  (cytosol)
   Genes: GPAM or GPAT3 or GPAT4 or GPAT2
   Evidence: PMID 12573444, 17170135, 17389595
   Rhea 44188; MetaNetX MNXR168470

15. glycerol-3-phosphate 1-O-acyltransferase (7-hexadecenoyl-CoA), EC 2.3.1.15
   7-hexadecenoyl-CoA + sn-glycerol-3-phosphate → 1-acylglycerol-3P-7-hexade + CoA  (cytosol)
   Genes: GPAM or GPAT3 or GPAT4 or GPAT2
   Evidence: PMID 12573444, 17170135, 17389595

16. glycerol-3-phosphate 1-O-acyltransferase (heptadecanoyl-CoA), EC 2.3.1.15
   heptadecanoyl-CoA + sn-glycerol-3-phosphate → 1-acylglycerol-3P-heptade + CoA  (cytosol)
   Genes: GPAM or GPAT3 or GPAT4 or GPAT2
   Evidence: PMID 12573444, 17170135, 17389595
   MetaNetX MNXR205085

17. glycerol-3-phosphate 1-O-acyltransferase ((10Z)-heptadecenoyl-CoA), EC 2.3.1.15
   (10Z)-heptadecenoyl-CoA + sn-glycerol-3-phosphate → 1-acylglycerol-3P-10-heptade + CoA  (cytosol)
   Genes: GPAM or GPAT3 or GPAT4 or GPAT2
   Evidence: PMID 12573444, 17170135, 17389595

18. glycerol-3-phosphate 1-O-acyltransferase (9-heptadecenoyl-CoA), EC 2.3.1.15
   9-heptadecenoyl-CoA + sn-glycerol-3-phosphate → 1-acylglycerol-3P-9-heptade + CoA  (cytosol)
   Genes: GPAM or GPAT3 or GPAT4 or GPAT2
   Evidence: PMID 12573444, 17170135, 17389595

19. glycerol-3-phosphate 1-O-acyltransferase (sn-glycerol-3-phosphate), EC 2.3.1.15
   sn-glycerol-3-phosphate + stearoyl-CoA → 1-acylglycerol-3P-stea + CoA  (cytosol)
   Genes: GPAM or GPAT3 or GPAT4 or GPAT2
   Evidence: PMID 12573444, 17170135, 17389595
   Rhea 37195; MetaNetX MNXR127022

20. glycerol-3-phosphate 1-O-acyltransferase ((13Z)-octadecenoyl-CoA), EC 2.3.1.15
   (13Z)-octadecenoyl-CoA + sn-glycerol-3-phosphate → 1-acylglycerol-3P-13-octade + CoA  (cytosol)
   Genes: GPAM or GPAT3 or GPAT4 or GPAT2
   Evidence: PMID 12573444, 17170135, 17389595

21. glycerol-3-phosphate 1-O-acyltransferase (cis-vaccenoyl-CoA), EC 2.3.1.15
   cis-vaccenoyl-CoA + sn-glycerol-3-phosphate → 1-acylglycerol-3P-cis-vac + CoA  (cytosol)
   Genes: GPAM or GPAT3 or GPAT4 or GPAT2
   Evidence: PMID 12573444, 17170135, 17389595

22. glycerol-3-phosphate 1-O-acyltransferase (oleoyl-CoA), EC 2.3.1.15
   oleoyl-CoA + sn-glycerol-3-phosphate → 1-acylglycerol-3P-ol + CoA  (cytosol)
   Genes: GPAM or GPAT3 or GPAT4 or GPAT2
   Evidence: PMID 12573444, 17170135, 17389595

23. glycerol-3-phosphate 1-O-acyltransferase ((9E)-octadecenoyl-CoA), EC 2.3.1.15
   (9E)-octadecenoyl-CoA + sn-glycerol-3-phosphate → 1-acylglycerol-3P-9-octade + CoA  (cytosol)
   Genes: GPAM or GPAT3 or GPAT4 or GPAT2
   Evidence: PMID 12573444, 17170135, 17389595

24. glycerol-3-phosphate 1-O-acyltransferase ((7Z)-octadecenoyl-CoA), EC 2.3.1.15
   (7Z)-octadecenoyl-CoA + sn-glycerol-3-phosphate → 1-acylglycerol-3P-7-octade + CoA  (cytosol)
   Genes: GPAM or GPAT3 or GPAT4 or GPAT2
   Evidence: PMID 12573444, 17170135, 17389595

25. glycerol-3-phosphate 1-O-acyltransferase ((6Z,9Z)-octadecadienoyl-CoA), EC 2.3.1.15
   (6Z,9Z)-octadecadienoyl-CoA + sn-glycerol-3-phosphate → 1-acylglycerol-3P-6,9-octa + CoA  (cytosol)
   Genes: GPAM or GPAT3 or GPAT4 or GPAT2
   Evidence: PMID 12573444, 17170135, 17389595

26. glycerol-3-phosphate 1-O-acyltransferase (nonadecanoyl-CoA), EC 2.3.1.15
   nonadecanoyl-CoA + sn-glycerol-3-phosphate → 1-acylglycerol-3P-nanode + CoA  (cytosol)
   Genes: GPAM or GPAT3 or GPAT4 or GPAT2
   MetaNetX MNXR205093

27. glycerol-3-phosphate 1-O-acyltransferase (eicosanoyl-CoA), EC 2.3.1.15
   eicosanoyl-CoA + sn-glycerol-3-phosphate → 1-acylglycerol-3P-eico + CoA  (cytosol)
   Genes: GPAM or GPAT3 or GPAT4 or GPAT2
   Evidence: PMID 12573444, 17170135, 17389595
   MetaNetX MNXR205094

28. glycerol-3-phosphate 1-O-acyltransferase ((13Z)-eicosenoyl-CoA), EC 2.3.1.15
   (13Z)-eicosenoyl-CoA + sn-glycerol-3-phosphate → 1-acylglycerol-3P-13-eicose + CoA  (cytosol)
   Genes: GPAM or GPAT3 or GPAT4 or GPAT2
   Evidence: PMID 12573444, 17170135, 17389595

29. glycerol-3-phosphate 1-O-acyltransferase ((11Z)-eicosenoyl-CoA), EC 2.3.1.15
   (11Z)-eicosenoyl-CoA + sn-glycerol-3-phosphate → 1-acylglycerol-3P-11-eico + CoA  (cytosol)
   Genes: GPAM or GPAT3 or GPAT4 or GPAT2
   Evidence: PMID 12573444, 17170135, 17389595

30. glycerol-3-phosphate 1-O-acyltransferase (9-eicosenoyl-CoA), EC 2.3.1.15
   9-eicosenoyl-CoA + sn-glycerol-3-phosphate → 1-acylglycerol-3P-9-eicose + CoA  (cytosol)
   Genes: GPAM or GPAT3 or GPAT4 or GPAT2
   Evidence: PMID 12573444, 17170135, 17389595

31. glycerol-3-phosphate 1-O-acyltransferase ((8Z,11Z)-eicosadienoyl-CoA), EC 2.3.1.15
   (8Z,11Z)-eicosadienoyl-CoA + sn-glycerol-3-phosphate → 1-acylglycerol-3P-8,11-eico + CoA  (cytosol)
   Genes: GPAM or GPAT3 or GPAT4 or GPAT2
   Evidence: PMID 12573444, 17170135, 17389595

32. glycerol-3-phosphate 1-O-acyltransferase ((5Z,8Z,11Z)-eicosatrienoyl-CoA), EC 2.3.1.15
   (5Z,8Z,11Z)-eicosatrienoyl-CoA + sn-glycerol-3-phosphate → 1-acylglycerol-3P-5,8,11-eico + CoA  (cytosol)
   Genes: GPAM or GPAT3 or GPAT4 or GPAT2
   Evidence: PMID 12573444, 17170135, 17389595

33. glycerol-3-phosphate 1-O-acyltransferase (heneicosanoyl-CoA), EC 2.3.1.15
   heneicosanoyl-CoA + sn-glycerol-3-phosphate → 1-acylglycerol-3P-heneico + CoA  (cytosol)
   Genes: GPAM or GPAT3 or GPAT4 or GPAT2
   MetaNetX MNXR205099

34. glycerol-3-phosphate 1-O-acyltransferase (docosanoyl-CoA), EC 2.3.1.15
   docosanoyl-CoA + sn-glycerol-3-phosphate → 1-acylglycerol-3P-docosa + CoA  (cytosol)
   Genes: GPAM or GPAT3 or GPAT4 or GPAT2
   Evidence: PMID 12573444, 17170135, 17389595
   MetaNetX MNXR205100

35. glycerol-3-phosphate 1-O-acyltransferase ((13Z)-docosenoyl-CoA), EC 2.3.1.15
   (13Z)-docosenoyl-CoA + sn-glycerol-3-phosphate → 1-acylglycerol-3P-13-docose + CoA  (cytosol)
   Genes: GPAM or GPAT3 or GPAT4 or GPAT2
   Evidence: PMID 12573444, 17170135, 17389595

36. glycerol-3-phosphate 1-O-acyltransferase ((11Z)-docosenoyl-CoA), EC 2.3.1.15
   (11Z)-docosenoyl-CoA + sn-glycerol-3-phosphate → 1-acylglycerol-3P-11-docose + CoA  (cytosol)
   Genes: GPAM or GPAT3 or GPAT4 or GPAT2
   Evidence: PMID 12573444, 17170135, 17389595

37. glycerol-3-phosphate 1-O-acyltransferase (sn-glycerol-3-phosphate), EC 2.3.1.15
   sn-glycerol-3-phosphate + tricosanoyl-CoA → 1-acylglycerol-3P-trico + CoA  (cytosol)
   Genes: GPAM or GPAT3 or GPAT4 or GPAT2
   Evidence: PMID 12573444, 17170135, 17389595

38. glycerol-3-phosphate 1-O-acyltransferase (sn-glycerol-3-phosphate), EC 2.3.1.15
   sn-glycerol-3-phosphate + tetracosanoyl-CoA → 1-acylglycerol-3P-tetraco + CoA  (cytosol)
   Genes: GPAM or GPAT3 or GPAT4 or GPAT2
   Evidence: PMID 12573444, 17170135, 17389595

39. glycerol-3-phosphate 1-O-acyltransferase ((15Z)-tetracosenoyl-CoA), EC 2.3.1.15
   (15Z)-tetracosenoyl-CoA + sn-glycerol-3-phosphate → 1-acylglycerol-3P-15-tetra + CoA  (cytosol)
   Genes: GPAM or GPAT3 or GPAT4 or GPAT2
   Evidence: PMID 12573444, 17170135, 17389595

40. glycerol-3-phosphate 1-O-acyltransferase (hexacosanoyl-CoA), EC 2.3.1.15
   hexacosanoyl-CoA + sn-glycerol-3-phosphate → 1-acylglycerol-3P-hexacosa + CoA  (cytosol)
   Genes: GPAM or GPAT3 or GPAT4 or GPAT2
   Evidence: PMID 12573444, 17170135, 17389595

41. glycerol-3-phosphate 1-O-acyltransferase (hexacosenoyl-CoA), EC 2.3.1.15
   hexacosenoyl-CoA + sn-glycerol-3-phosphate → 1-acylglycerol-3P-hexecose + CoA  (cytosol)
   Genes: GPAM or GPAT3 or GPAT4 or GPAT2
   Evidence: PMID 12573444, 17170135, 17389595

42. glycerol-3-phosphate 1-O-acyltransferase (linolenoyl-CoA), EC 2.3.1.15
   linolenoyl-CoA + sn-glycerol-3-phosphate → 1-acylglycerol-3P-linolen + CoA  (cytosol)
   Genes: GPAM or GPAT3 or GPAT4 or GPAT2
   Evidence: PMID 12573444, 17170135, 17389595

43. glycerol-3-phosphate acyltransferase, EC 2.3.1.15
   (6Z,9Z,12Z,15Z)-octadecatetraenoyl-CoA + sn-glycerol-3-phosphate → 1-acylglycerol-3P-6,9,12,15-octa + CoA  (cytosol)
   Genes: GPAM or GPAT3 or GPAT4 or GPAT2
   Evidence: PMID 12573444, 17170135, 17389595

44. glycerol-3-phosphate 1-O-acyltransferase ((8Z,11Z,14Z,17Z)-eicosatetraenoyl-CoA), EC 2.3.1.15
   (8Z,11Z,14Z,17Z)-eicosatetraenoyl-CoA + sn-glycerol-3-phosphate → 1-acylglycerol-3P-8,11,14,17-eico + CoA  (cytosol)
   Genes: GPAM or GPAT3 or GPAT4 or GPAT2
   Evidence: PMID 12573444, 17170135, 17389595

45. glycerol-3-phosphate acyltransferase, EC 2.3.1.15
   (5Z,8Z,11Z,14Z,17Z)-eicosapentaenoyl-CoA + sn-glycerol-3-phosphate → 1-acylglycerol-3P-5,8,11,14,17-eico + CoA  (cytosol)
   Genes: GPAM or GPAT3 or GPAT4 or GPAT2
   Evidence: PMID 12573444, 17170135, 17389595

46. glycerol-3-phosphate acyltransferase, EC 2.3.1.15
   (7Z,10Z,13Z,16Z,19Z)-docosapentaenoyl-CoA + sn-glycerol-3-phosphate → 1-acylglycerol-3P-7,10,13,16,19-docosa + CoA  (cytosol)
   Genes: GPAM or GPAT3 or GPAT4 or GPAT2
   Evidence: PMID 12573444, 17170135, 17389595

47. glycerol-3-phosphate acyltransferase ((9Z,12Z,15Z,18Z,21Z)...), EC 2.3.1.15
   (9Z,12Z,15Z,18Z,21Z)-tetracosapentaenoyl-CoA + sn-glycerol-3-phosphate → 1-acylglycerol-3P-9,12,15,18,21-tetra + CoA  (cytosol)
   Genes: GPAM or GPAT3 or GPAT4 or GPAT2
   Evidence: PMID 12573444, 17170135, 17389595

48. glycerol-3-phosphate acyltransferase, EC 2.3.1.15
   (6Z,9Z,12Z,15Z,18Z,21Z)-tetracosahexaenoyl-CoA + sn-glycerol-3-phosphate → 1-acylglycerol-3P-6,9,12,15,18,21-tetra + CoA  (cytosol)
   Genes: GPAM or GPAT3 or GPAT4 or GPAT2
   Evidence: PMID 12573444, 17170135, 17389595

49. glycerol-3-phosphate acyltransferase, EC 2.3.1.15
   (4Z,7Z,10Z,13Z,16Z,19Z)-docosahexaenoyl-CoA + sn-glycerol-3-phosphate → 1-acylglycerol-3P-4,7,10,13,16,19-doco + CoA  (cytosol)
   Genes: GPAM or GPAT3 or GPAT4 or GPAT2
   Evidence: PMID 12573444, 17170135, 17389595

50. glycerol-3-phosphate 1-O-acyltransferase ((11Z,14Z,17Z)-eicosatrienoyl-CoA), EC 2.3.1.15
   (11Z,14Z,17Z)-eicosatrienoyl-CoA + sn-glycerol-3-phosphate → 1-acylglycerol-3P-11,14,17-eico + CoA  (cytosol)
   Genes: GPAM or GPAT3 or GPAT4 or GPAT2
   Evidence: PMID 12573444, 17170135, 17389595

51. glycerol-3-phosphate 1-O-acyltransferase (13,16,19-docosatrienoyl-CoA), EC 2.3.1.15
   13,16,19-docosatrienoyl-CoA + sn-glycerol-3-phosphate → 1-acylglycerol-3P-13,16,19-doco + CoA  (cytosol)
   Genes: GPAM or GPAT3 or GPAT4 or GPAT2
   Evidence: PMID 12573444, 17170135, 17389595

52. glycerol-3-phosphate 1-O-acyltransferase (10,13,16,19-docosatetraenoyl-CoA), EC 2.3.1.15
   10,13,16,19-docosatetraenoyl-CoA + sn-glycerol-3-phosphate → 1-acylglycerol-3P-10,13,16,19-doco + CoA  (cytosol)
   Genes: GPAM or GPAT3 or GPAT4 or GPAT2
   Evidence: PMID 12573444, 17170135, 17389595

53. glycerol-3-phosphate 1-O-acyltransferase (12,15,18,21-tetracosatetraenoyl-CoA), EC 2.3.1.15
   12,15,18,21-tetracosatetraenoyl-CoA + sn-glycerol-3-phosphate → 1-acylglycerol-3P-12,15,18,21-tetra + CoA  (cytosol)
   Genes: GPAM or GPAT3 or GPAT4 or GPAT2
   Evidence: PMID 12573444, 17170135, 17389595

54. glycerol-3-phosphate 1-O-acyltransferase (linoleoyl-CoA), EC 2.3.1.15
   linoleoyl-CoA + sn-glycerol-3-phosphate → 1-acylglycerol-3P-lin + CoA  (cytosol)
   Genes: GPAM or GPAT3 or GPAT4 or GPAT2
   Evidence: PMID 12573444, 17170135, 17389595
   Rhea 37203; MetaNetX MNXR167286

55. glycerol-3-phosphate 1-O-acyltransferase (gamma-linolenoyl-CoA), EC 2.3.1.15
   gamma-linolenoyl-CoA + sn-glycerol-3-phosphate → 1-acylglycerol-3P-gamma-lin + CoA  (cytosol)
   Genes: GPAM or GPAT3 or GPAT4 or GPAT2
   Evidence: PMID 12573444, 17170135, 17389595
   MetaNetX MNXR205117

56. glycerol-3-phosphate 1-O-acyltransferase (dihomo-gamma-linolenoyl-CoA), EC 2.3.1.15
   dihomo-gamma-linolenoyl-CoA + sn-glycerol-3-phosphate → 1-acylglycerol-3P-dihomo-gamma + CoA  (cytosol)
   Genes: GPAM or GPAT3 or GPAT4 or GPAT2
   Evidence: PMID 12573444, 17170135, 17389595

57. glycerol-3-phosphate 1-O-acyltransferase (arachidonyl-CoA), EC 2.3.1.15
   arachidonoyl-CoA + sn-glycerol-3-phosphate → 1-acylglycerol-3P-arach + CoA  (cytosol)
   Genes: GPAM or GPAT3 or GPAT4 or GPAT2
   Evidence: PMID 12573444, 17170135, 17389595
   Rhea 37463; MetaNetX MNXR167314

58. glycerol-3-phosphate 1-O-acyltransferase ((7Z,10Z,13Z,16Z)-docosatetraenoyl-CoA), EC 2.3.1.15
   (7Z,10Z,13Z,16Z)-docosatetraenoyl-CoA + sn-glycerol-3-phosphate → 1-acylglycerol-3P-7,10,13,16-docosa + CoA  (cytosol)
   Genes: GPAM or GPAT3 or GPAT4 or GPAT2
   Evidence: PMID 12573444, 17170135, 17389595

59. glycerol-3-phosphate acyltransferase, EC 2.3.1.15
   (9Z,12Z,15Z,18Z)-tetracosatetraenoyl-CoA + sn-glycerol-3-phosphate → 1-acylglycerol-3P-9,12,15,18-tetraco + CoA  (cytosol)
   Genes: GPAM or GPAT3 or GPAT4 or GPAT2
   Evidence: PMID 12573444, 17170135, 17389595

60. glycerol-3-phosphate acyltransferase, EC 2.3.1.15
   (6Z,9Z,12Z,15Z,18Z)-tetracosapentaenoyl-CoA + sn-glycerol-3-phosphate → 1-acylglycerol-3P-6,9,12,15,18-tetraco + CoA  (cytosol)
   Genes: GPAM or GPAT3 or GPAT4 or GPAT2
   Evidence: PMID 12573444, 17170135, 17389595

61. glycerol-3-phosphate acyltransferase, EC 2.3.1.15
   (4Z,7Z,10Z,13Z,16Z)-docosapentaenoyl-CoA + sn-glycerol-3-phosphate → 1-acylglycerol-3P-4,7,10,13,16-docosa + CoA  (cytosol)
   Genes: GPAM or GPAT3 or GPAT4 or GPAT2
   Evidence: PMID 12573444, 17170135, 17389595

62. glycerol-3-phosphate 1-O-acyltransferase ((11Z,14Z)-eicosadienoyl-CoA), EC 2.3.1.15
   (11Z,14Z)-eicosadienoyl-CoA + sn-glycerol-3-phosphate → 1-acylglycerol-3P-11,14-eicosa + CoA  (cytosol)
   Genes: GPAM or GPAT3 or GPAT4 or GPAT2
   Evidence: PMID 12573444, 17170135, 17389595
   MetaNetX MNXR205122

63. glycerol-3-phosphate 1-O-acyltransferase ((13Z,16Z)-docosadienoyl-CoA), EC 2.3.1.15
   (13Z,16Z)-docosadienoyl-CoA + sn-glycerol-3-phosphate → 1-acylglycerol-3P-13,16-docosa + CoA  (cytosol)
   Genes: GPAM or GPAT3 or GPAT4 or GPAT2
   Evidence: PMID 12573444, 17170135, 17389595

64. glycerol-3-phosphate 1-O-acyltransferase (10,13,16-docosatrienoyl-CoA), EC 2.3.1.15
   10,13,16-docosatrienoyl-CoA + sn-glycerol-3-phosphate → 1-acylglycerol-3P-10,13,16-docosa + CoA  (cytosol)
   Genes: GPAM or GPAT3 or GPAT4 or GPAT2
   Evidence: PMID 12573444, 17170135, 17389595

65. ATP:acylglycerol 3-phosphotransferase, EC 2.7.1.94
   1-acylglycerol-LD-TG1 pool + ATP → ADP + H+ + 1-acylglycerol-3P pool  (cytosol)
   Genes: AGK
   KEGG R02757

66. acyl-CoA:1-acyl-sn-glycerol-3-phosphate 2-O-acyltransferase, EC 2.3.1.51
   1-acylglycerol-3P pool + acyl-CoA pool → CoA + phosphatidate-LD-TAG pool  (cytosol)
   Genes: ABHD5 or AGPAT4 or MBOAT2 or AGPAT5 or AGPAT3 or AGPAT2 or MBOAT1 or LCLAT1 or AGPAT1
   Evidence: PMID 16620771
   Rhea 19709; KEGG R02241

67. 1,2-diacyl-sn-glycerol 3-phosphate phosphohydrolase, EC 3.1.3.4
   H2O + phosphatidate-LD-TAG pool → 1,2-diacylglycerol-LD-TAG pool + Pi  (cytosol)
   Genes: PLPP1 or LPIN2 or PLPPR2 or PLPPR4 or PLPPR3 or LPIN3 or LPIN1 or PLPP2 or PLPP5 or PLPP3 or PLPP4
   Evidence: PMID 15258914, 8403799
   Rhea 27429; KEGG R02239

68. ATP:acylglycerol 3-phosphotransferase, EC 2.7.1.94
   1-acylglycerol-LD-PC pool + ATP → ADP + H+ + 1-acylglycerol-3P pool  (cytosol)
   Genes: AGK
   KEGG R02757

69. ATP:acylglycerol 3-phosphotransferase, EC 2.7.1.94
   1-acylglycerol-LD-PE pool + ATP → ADP + H+ + 1-acylglycerol-3P pool  (cytosol)
   Genes: AGK
   KEGG R02757

70. ATP:acylglycerol 3-phosphotransferase, EC 2.7.1.94
   1-acylglycerol-LD-PS pool + ATP → ADP + H+ + 1-acylglycerol-3P pool  (cytosol)
   Genes: AGK
   KEGG R02757

71. ATP:acylglycerol 3-phosphotransferase, EC 2.7.1.94
   1-acylglycerol-LD-PI pool + ATP → ADP + H+ + 1-acylglycerol-3P pool  (cytosol)
   Genes: AGK
   KEGG R02757

72. ATP:acylglycerol 3-phosphotransferase, EC 2.7.1.94
   1-acylglycerol-LD-SM pool + ATP → ADP + H+ + 1-acylglycerol-3P pool  (cytosol)
   Genes: AGK
   KEGG R02757

73. ethanolamine-phosphate phosphate-lyase (deaminating, EC 4.2.3.2
   ethanolamine-phosphate + H2O → acetaldehyde + H+ + NH3 + Pi  (cytosol)
   Genes: ETNPPL
   Evidence: PMID 5498429
   Rhea 17890, 17889; KEGG R00748; MetaNetX MNXR105311

74. Glycerone phosphate phosphohydrolase, EC 3.1.3.1
   DHAP + H2O ⇌ glycerone + Pi  (extracellular)
   Genes: ALPL or ALPP or ALPG or ALPI
   Evidence: PMID 1730777, 3042787
   Rhea 51728; KEGG R01010; MetaNetX MNXR95764

75. phosphatidylcholine 2-acylhydrolase, EC 3.1.1.4
   H2O + PC-LD pool → 2-lysolecithin pool + H+ + fatty acid pool  (lysosome)
   Genes: PLA2G10 or PLA2G3 or PLA2G4C or PLA2G4A or PLA2G2D or PLA2G12A or PLA2G5 or PLA2G2F or PLA2G4D or PLB1 or PLA2G4F or PLA2G1B or PLAAT3 or PLA2G6 or PLA2G4E or PLA2G2A or PLA2G2E or PLA2G4B
   Evidence: PMID 11275266, 14744027, 7356635
   KEGG R01315

76. CDPethanolamine:1-alkyl-2-acylglycerol ethanolaminephosphotransferase, EC 2.7.8.1
   1-alkyl-2-acylglycerol + CDP-ethanolamine → 1-alkyl-2-acylglycerophosphoethanolamine + CMP + H+  (cytosol)
   Genes: CEPT1 or SELENOI
   Rhea 36187; KEGG R06364; MetaNetX MNXR149544

Genes: AKR1B1, AKR1A1, ADH6, ADH1A, ADH1B, ADH5, AKR1B10, ADH4, ADH1C, ALDH3A2, ALDH2, ALDH1B1, ALDH9A1, ALDH7A1, PLA2G10, PLA2G3, PLA2G4C, PLA2G4A, PLA2G2D, PLA2G12A, PLA2G5, PLA2G2F, PLA2G4D, PLB1, PLA2G4F, PLA2G1B, PLAAT3, PLA2G6, PLA2G4E, PLA2G2A, PLA2G2E, PLA2G4B, GPAM, GPAT3, GPAT4, GPAT2, ABHD5, AGPAT4, MBOAT2, AGPAT5, AGPAT3, AGPAT2, MBOAT1, LCLAT1, AGPAT1, PLPP1, LPIN2, PLPPR2, PLPPR4, PLPPR3, LPIN3, LPIN1, PLPP2, PLPP5, PLPP3, PLPP4, AGK, ETNPPL, ALPL, ALPP, ALPG, ALPI, CEPT1, SELENOI